MetaCyc:mevalonate pathway I (eukaryotes and bacteria) in an organism or community that the file does not name
Subsystem of Model Exported from COBRA Toolbox (emilpaulitz/PCM), a genome-scale metabolic model of an organism or community that the file does not name. It holds 4 reactions and 2 genes.

1. isopentenyl-diphosphate Delta3-Delta2-isomerase (R01123_EXP_1), EC 5.3.3.2
   [PR0101] Isopentenyl_diphosphate + 0.000255481 prot_G00764 → Dimethylallyl_diphosphate  (chloroplast)
   Genes: ATZin9_3G11880

2. isopentenyl-diphosphate Delta3-Delta2-isomerase (reversible) (R01123_REV_EXP_1), EC 5.3.3.2
   Dimethylallyl_diphosphate + 0.000255481 prot_G00764 → [PR0101] Isopentenyl_diphosphate  (chloroplast)
   Genes: ATZin9_3G11880

3. isopentenyl-diphosphate Delta3-Delta2-isomerase (R01123_EXP_2), EC 5.3.3.2
   [PR0101] Isopentenyl_diphosphate + 0.000259448 prot_G01444 → Dimethylallyl_diphosphate  (chloroplast)
   Genes: ATZin9_5G24110

4. isopentenyl-diphosphate Delta3-Delta2-isomerase (reversible) (R01123_REV_EXP_2), EC 5.3.3.2
   Dimethylallyl_diphosphate + 0.000259448 prot_G01444 → [PR0101] Isopentenyl_diphosphate  (chloroplast)
   Genes: ATZin9_5G24110